Phenylalanine metabolism in Ruminococcaceae nov ERR1022336
Subsystem of AGORA2 Ruminococcaceae nov ERR1022336, a genome-scale metabolic model of Ruminococcaceae nov ERR1022336, version 2.01. It holds 11 reactions and 14 genes.

1. 3-deoxy-D-arabino-heptulosonate 7-phosphate synthetase, EC 4.1.2.15
   D-Erythrose 4-phosphate + H2O + Phosphoenolpyruvate -> 2-Dehydro-3-deoxy-D-arabino-heptonate 7-phosphate + phosphate  (cytosol)
   Genes: unknown genes and ERR1022336.contigs.RAST.CDS.1966

2. 3-dehydroquinate synthase, EC 4.2.3.4
   2-Dehydro-3-deoxy-D-arabino-heptonate 7-phosphate -> 3-Dehydroquinate + phosphate  (cytosol)
   Genes: ERR1022336.contigs.RAST.CDS.1967

3. 3-dehydroquinate dehydratase, irreversible, EC 4.2.1.10
   3-Dehydroquinate -> 3-Dehydroshikimate + H2O  (cytosol)
   Genes: ERR1022336.contigs.RAST.CDS.1972

4. shikimate dehydrogenase, EC 1.1.1.25
   3-Dehydroshikimate + H+ + NADPH <-> NADP+ + Shikimate  (cytosol)
   Genes: ERR1022336.contigs.RAST.CDS.1971

5. shikimate kinase, EC 2.7.1.71
   ATP + Shikimate -> ADP + H+ + Shikimate 5-phosphate  (cytosol)
   Genes: ERR1022336.contigs.RAST.CDS.2310

6. 3-phosphoshikimate 1-carboxyvinyltransferase, EC 2.5.1.19
   Phosphoenolpyruvate + Shikimate 5-phosphate <-> 5-O-(1-Carboxyvinyl)-3-phosphoshikimate + phosphate  (cytosol)
   Genes: ERR1022336.contigs.RAST.CDS.1968

7. chorismate synthase, EC 4.2.3.5
   5-O-(1-Carboxyvinyl)-3-phosphoshikimate -> chorismate + phosphate  (cytosol)
   Genes: ERR1022336.contigs.RAST.CDS.1969

8. 4-hydroxy-2-oxopentanoate aldolase, EC 4.1.3.39
   4-Hydroxy-2-oxopentanoate -> Acetaldehyde + Pyruvate  (cytosol)
   Genes: ERR1022336.contigs.RAST.CDS.115 or ERR1022336.contigs.RAST.CDS.2332 or ERR1022336.contigs.RAST.CDS.2569

9. L-arogenate:2-oxoglutarate aminotransferase, EC 2.6.1.57
   L-Arogenate + Oxaloacetate <-> L-aspartate + Prephenate  (cytosol)
   Genes: ERR1022336.contigs.RAST.CDS.1206

10. prephenate dehydratase, EC 4.2.1.51
   H+ + Prephenate -> CO2 + H2O + keto-phenylpyruvate  (cytosol)
   Genes: ERR1022336.contigs.RAST.CDS.2702 or ERR1022336.contigs.RAST.CDS.1970

11. Phenylalanine Transaminase, EC 2.6.1.1, 2.6.1.42, 2.6.1.5, 2.6.1.57, 2.6.1.58, 2.6.1.9
   2-Oxoglutarate + L-phenylalanine <-> L-glutamate + keto-phenylpyruvate  (cytosol)
   Genes: ERR1022336.contigs.RAST.CDS.1206 or (unknown gene and ERR1022336.contigs.RAST.CDS.618)

Genes: ERR1022336.contigs.RAST.CDS.1969, ERR1022336.contigs.RAST.CDS.1966, ERR1022336.contigs.RAST.CDS.1967, ERR1022336.contigs.RAST.CDS.1972, ERR1022336.contigs.RAST.CDS.115, ERR1022336.contigs.RAST.CDS.2332, ERR1022336.contigs.RAST.CDS.2569, ERR1022336.contigs.RAST.CDS.1206, ERR1022336.contigs.RAST.CDS.618, ERR1022336.contigs.RAST.CDS.2702, ERR1022336.contigs.RAST.CDS.1970, ERR1022336.contigs.RAST.CDS.1968, ERR1022336.contigs.RAST.CDS.1971, ERR1022336.contigs.RAST.CDS.2310